One subsystem of AGORA2 Acinetobacter baumannii Naval 2, a genome-scale metabolic model of Acinetobacter baumannii Naval 2, version 2.01: 3 reactions and 3 genes.

- Acetyl-CoA + Maltose <-> Acetyl-maltose + Coenzyme A in the cytosol. maltose O-acetyltransferase (EC 2.3.1.79), encoded by ACINNAV2_RS20860.
- D-Glucose 6-phosphate + UDPglucose -> proton + alpha,alpha-Trehalose 6-phosphate + UDP in the cytosol. alpha,alpha-trehalose-phosphate synthase (UDP-forming) (EC 2.4.1.15), encoded by ACINNAV2_RS16940.
- Water + alpha,alpha-Trehalose 6-phosphate -> hydrogenphosphate + Trehalose in the cytosol. trehalose-phosphatase (EC 3.1.3.12), encoded by ACINNAV2_RS16935.

Subsystem: Starch and sucrose metabolism